One subsystem of filtered-Reactions.tbl (DriesClose/Validation-PaRMMoSaHN), a genome-scale metabolic model of an organism or community that the file does not name: 3 reactions and 3 genes.

1. L-Glutamine amidohydrolase, EC 3.5.1.38, 3.5.1.2
   H2O + L-Glutamine -> L-Glutamate + NH3  (cytosol)
   Genes: KDHFCO_05095 and KDHFCO_06765

2. L-Glutamate:tRNA(Glu) ligase (AMP-forming), EC 6.1.1.17
   ATP + L-Glutamate + tRNA-Glu -> PPi + H+ + AMP + L-Glutamyl-tRNA-Glu  (cytosol)
   Genes: KDHFCO_12100

3. D-Glutamine amidohydrolase, EC 3.5.1.38, 3.5.1.2
   H2O + D-Glutamine -> NH3 + D-Glutamate  (cytosol)
   Genes: KDHFCO_05095 and KDHFCO_06765

Subsystem: glutaminyl-tRNAgln biosynthesis via transamidation